Purine metabolism in Mycoplasmoides pneumoniae
Subsystem of 2104.332 (emmamglass/ProbioticsAndWomensHealth), a genome-scale metabolic model of Mycoplasmoides pneumoniae. It holds 41 reactions and 20 genes.
The model file names no subsystems; reactions are grouped by the subsystem or pathway that their identifiers have in BiGG, VMH, KEGG or MetaCyc, so a group may be only a fragment of its pathway.
Gene identifiers with a prefix, such as mpm:MPNA3970, appear to be sequence matches in KEGG and can belong to other species.

1. Guanosine-3',5'-bis(diphosphate) 3'-pyrophosphohydrolase, EC 3.1.7.2
   H2O + Guanosine 3',5'-bis(diphosphate) -> PPi + GDP  (cytosol)
   Genes: mpm:MPNA3970

2. Gtp Diphosphokinase, EC 2.7.6.5
   ATP + GTP <-> AMP + 2 H+ + Guanosine 5'-triphosphate,3'-diphosphate  (cytosol)
   Genes: mpm:MPNA3970

3. Sulfate Adenylyltransferase, EC 2.7.7.4
   APS + PPi -> Sulfate + ATP  (cytosol)
   Genes: alus:STSP2_01044 or noa:BKM31_10935 or bsym:CIT39_26695 or ppse:BN5_3491

4. Adenylylsulfate Kinase, EC 2.7.1.25
   ATP + APS <-> 3-phosphoadenylylsulfate + ADP + H+  (cytosol)
   Genes: alus:STSP2_01044 or noa:BKM31_10935 or bsym:CIT39_26695 or ppse:BN5_3491

5. 2',3'-Cyclic GMP 3'-nucleotidohydrolase, EC 3.1.4.16
   2',3'-Cyclic GMP + H2O <-> Gp + H+  (cytosol)
   Genes: upr:UP3_c0081

6. 3'-nucleotidase (GMP), EC 3.1.3.6
   H2O + Gp -> Guanosine + Phosphate  (cytosol)
   Genes: upr:UP3_c0081

7. 5'-AMP nucleotidase, EC 3.1.3.5
   GMP + H2O <-> Phosphate + Guanosine  (cytosol)
   Genes: upr:UP3_c0081

8. 2',3'-Cyclic AMP 3'-nucleotidohydrolase, EC 3.1.4.16
   2',3'-Cyclic AMP + H2O <-> 3'-AMP + H+  (cytosol)
   Genes: upr:UP3_c0081

9. 3'-Adenosine monophosphate phosphohydrolase, EC 3.1.3.6
   H2O + 3'-AMP -> Phosphate + Adenosine  (cytosol)
   Genes: upr:UP3_c0081

10. Purine Nucleoside Phosphorylase, EC 2.4.2.1
   Phosphate + Adenosine <-> Adenine + Ribose 1-phosphate  (cytosol)
   Genes: mpm:MPNA0620

11. Deoxyadenosine:orthophosphate ribosyltransferase, EC 2.4.2.1
   Adenine + deoxyribose-1-phosphate -> Phosphate + Deoxyadenosine  (cytosol)
   Genes: mpm:MPNA0620

12. ATP:deoxyadenosine 5'-phosphotransferase, EC 2.7.1.76
   ATP + Deoxyadenosine <-> ADP + H+ + dAMP  (cytosol)
   Genes: mpm:MPNA3860

13. 2'-Deoxyadenosine 5'-monophosphate phosphohydrolase, EC 3.1.3.5
   dAMP + H2O -> Deoxyadenosine + Phosphate  (cytosol)
   Genes: upr:UP3_c0081

14. Atp:Damp Phosphotransferase, EC 2.7.4.11, 2.7.4.3
   ATP + H+ + dAMP <-> ADP + dADP  (cytosol)
   Genes: mpm:MPNA1850

15. 2'-Deoxyadenosine 5'-diphosphate:oxidized-thioredoxin, EC 1.17.4.1
   ADP + trdrd <-> H2O + dADP + trdox  (cytosol)
   Genes: pzi:CWO85_01355 or mpn:MPN322 or mpj:MPNE_0377

16. dATP:pyruvate 2-O-phosphotransferase, EC 2.7.1.40
   Phosphoenolpyruvate + H+ + dADP <-> Pyruvate + dATP  (cytosol)
   Genes: mpn:MPN303

17. GTP:pyruvate 2-O-phosphotransferase, EC 2.7.1.40
   GDP + Phosphoenolpyruvate + H+ <-> Pyruvate + GTP  (cytosol)
   Genes: mpn:MPN303

18. dATP:pyruvate O2-phosphotransferase, EC 2.7.1.40
   Phosphoenolpyruvate + H+ + dGDP <-> Pyruvate + dGTP  (cytosol)
   Genes: mpn:MPN303

19. 2'-Deoxyguanosine 5'-diphosphate:oxidized-thioredoxin, EC 1.17.4.1
   GDP + trdrd <-> H2O + dGDP + trdox  (cytosol)
   Genes: pzi:CWO85_01355 or mpn:MPN322 or mpj:MPNE_0377

20. Dgmp Phosphotransferase, EC 2.7.4.12, 2.7.4.8
   ATP + H+ + dGMP <-> ADP + dGDP  (cytosol)
   Genes: mpj:MPNE_0278

21. ADENPRIBOSYLTRAN-RXN, EC 2.4.2.7, 2.4.2.8
   PRPP + Adenine -> PPi + AMP + H+  (cytosol)
   Genes: syf:Synpcc7942_2454 or mpn:MPN395 or mpm:MPNA6720

22. Inosine:Phosphate Alpha-D-Ribosyltransferase, EC 2.4.2.1, 2.4.2.15
   HYXN + Ribose 1-phosphate -> Phosphate + Inosine  (cytosol)
   Genes: mpm:MPNA0620

23. 5'-AMP nucleotidase, EC 3.1.3.5, 3.1.3.99
   IMP + H2O <-> Inosine + Phosphate  (cytosol)
   Genes: upr:UP3_c0081

24. Xanthosine:Orthophosphate Ribosyltransferase, EC 2.4.2.-, 2.4.2.1
   XAN + Ribose 1-phosphate -> Phosphate + Xanthosine  (cytosol)
   Genes: mpm:MPNA0620

25. Purine Nucleoside Phosphorylase, EC 2.4.2.1, 2.4.2.15
   Guanine + Ribose 1-phosphate -> Phosphate + Guanosine  (cytosol)
   Genes: mpm:MPNA0620

26. ADENOSINE-KINASE-RXN, EC 2.7.1.20, 2.7.1.74
   ATP + Adenosine -> ADP + AMP + H+  (cytosol)
   Genes: mpm:MPNA3860

27. 5'-Nucleotidase, EC 3.1.3.5
   H2O + AMP -> Adenosine + Phosphate  (cytosol)
   Genes: upr:UP3_c0081

28. 2'-Deoxyguanosine 5'-monophosphate phosphohydrolase, EC 3.1.3.5
   dGMP + H2O -> Deoxyguanosine + Phosphate  (cytosol)
   Genes: upr:UP3_c0081

29. Deoxyguanosine:orthophosphate ribosyltransferase, EC 2.4.2.1, 2.4.2.4
   Guanine + deoxyribose-1-phosphate -> Phosphate + Deoxyguanosine  (cytosol)
   Genes: mpm:MPNA0620

30. Deoxyinosine:orthophosphate ribosyltransferase, EC 2.4.2.1, 2.4.2.4
   HYXN + deoxyribose-1-phosphate -> Deoxyinosine + Phosphate  (cytosol)
   Genes: mpm:MPNA0620

31. Diphosphate 5-Phospho-Alpha-D-Ribosyltransferase, EC 2.4.2.22, 2.4.2.7, 2.4.2.8
   PRPP + Guanine -> PPi + H+ + GMP  (cytosol)
   Genes: syf:Synpcc7942_2454 or mpn:MPN395 or mpm:MPNA6720

32. Guanylate Kinase, EC 2.7.4.8
   ATP + H+ + GMP <-> ADP + GDP  (cytosol)
   Genes: mpj:MPNE_0278

33. 1-(5'-Phosphoribosyl)-5-Amino-4-Imidazolecarboxamide:Pyrophosphate Phosphoribosyltransferase, EC 2.4.2.7
   5-Amino-4-imidazolecarboxyamide + PRPP -> AICAR + PPi + H+  (cytosol)
   Genes: syf:Synpcc7942_2454 or mpn:MPN395

34. ATP:carbamate phosphotransferase, EC 2.7.2.2
   ADP + 2 H+ + Carbamoylphosphate -> ATP + CO2 + NH3  (cytosol)
   Genes: mpn:MPN307

35. APS:ATP adenylyltransferase, EC 2.7.7.53
   ATP + APS -> AppppA + Sulfate + H+  (cytosol)
   Genes: marm:YQ22_15820

36. ADP:ATP adenylyltransferase, EC 2.7.7.53
   ATP + ADP -> Phosphate + H+ + AppppA  (cytosol)
   Genes: marm:YQ22_15820

37. Adenylokinase, EC 2.7.4.3
   ATP + AMP + H+ <-> 2 ADP  (cytosol)
   Genes: mpm:MPNA1850

38. Hypoxanthine Phosphoribosyltransferase, EC 2.4.2.8
   PRPP + HYXN -> PPi + H+ + IMP  (cytosol)
   Genes: mpm:MPNA6720

39. Xmp:Pyrophosphate Phosphoribosyltransferase, EC 2.4.2.22, 2.4.2.8
   PRPP + XAN -> PPi + H+ + XMP  (cytosol)
   Genes: mpm:MPNA6720

40. Xanthosine 5'-Phosphate Phosphohydrolase, EC 3.1.3.5
   XMP + H2O -> Phosphate + Xanthosine  (cytosol)
   Genes: upr:UP3_c0081

41. 3.6.4.9-RXN, EC 3.6.1.15, 3.6.1.3, 3.6.1.5
   H2O + ATP -> ADP + Phosphate + H+  (cytosol)
   Genes: mic:Mic7113_6274